One subsystem of Generated from BioCyc Pathway/Genome Database (SystemsBioinformatics/pub-data), a genome-scale metabolic model of Pseudomonas putida KT2440: 3 reactions and 1 gene.
The model file names no subsystems; reactions are grouped by the subsystem or pathway that their identifiers have in BiGG, VMH, KEGG or MetaCyc, so a group may be only a fragment of its pathway.

- a [2-oxoglutarate-dehydrogenase E2 protein] N6-octanoyl-L-lysine + 2 a reduced [2Fe-2S] ferredoxin + 2 a sulfurated + 2 S-adenosyl-L-methionine <-> 2 an oxidized [2Fe-2S] ferredoxin + 2 an unsulfurated + a [2-oxoglutarate dehydrogenase E2 protein] N6-lipoyl-L-lysine + 2 5'-deoxyadenosine + 2 L-methionine in the CCO-CYTOSOL. RXN-14959 (EC 2.8.1.8), encoded by PP_4800. BIOCYC: RXN-14959
- a [pyruvate dehydrogenase E2 protein] N6-octanoyl-L-lysine + 2 a reduced [2Fe-2S] ferredoxin + 2 a sulfurated + 2 S-adenosyl-L-methionine <-> a [pyruvate dehydrogenase E2 protein] N6-lipoyl-L-lysine + 2 an oxidized [2Fe-2S] ferredoxin + 2 an unsulfurated + 2 5'-deoxyadenosine + 2 L-methionine in the CCO-CYTOSOL. RXN-14957 (EC 2.8.1.8), encoded by PP_4800. BIOCYC: RXN-14957
- a [glycine-cleavage complex H protein] N6-octanoyl-L-lysine + 2 a reduced [2Fe-2S] ferredoxin + 2 a sulfurated + 2 S-adenosyl-L-methionine <-> a [glycine-cleavage complex H protein] N6-lipoyl-L-lysine + 2 an oxidized [2Fe-2S] ferredoxin + 2 an unsulfurated + 2 5'-deoxyadenosine + 2 L-methionine in the CCO-CYTOSOL. RXN-14950 (EC 2.8.1.8), encoded by PP_4800. BIOCYC: RXN-14950

Subsystem: lipoate biosynthesis and incorporation (yeast)